fructan biosynthesis in an organism or community that the file does not name
Subsystem of bin_006 (David-Lee86/min-com-choc), a genome-scale metabolic model of an organism or community that the file does not name. It holds 5 reactions and 3 genes.

1. RXN-1803
   2 sucrose → 6-kestotriose + D-glucopyranose  (cytosol)
   Genes: (bin_006_contig63_260823_262307_-) or (bin_006_contig63_257831_258847_-) or (bin_006_contig63_258733_259107_-)

2. RXN-1804
   1-kestotriose + sucrose → 1,6-kestotetraose + D-glucopyranose  (cytosol)
   Genes: (bin_006_contig63_260823_262307_-) or (bin_006_contig63_257831_258847_-) or (bin_006_contig63_258733_259107_-)

3. Sucrose:sucrose 1F-beta-D-fructosyltransferase (RXN-1781)
   2 sucrose → 1-kestotriose + D-glucopyranose  (cytosol)

4. RXN-1801
   2 1-kestotriose → 1,1-kestotetraose + sucrose  (cytosol)

5. RXN-1802
   1-kestotriose + sucrose → neokestose + sucrose  (cytosol)

Genes: bin_006_contig63_260823_262307_-, bin_006_contig63_257831_258847_-, bin_006_contig63_258733_259107_-